De Novo Triacylglycerol Biosynthesis TG(18:2(9Z,12Z)/22:6(4Z,7Z,10Z,13Z,16Z,19Z)/24:0) (SMP0066852, PW067862)

Organism: Mus musculus
Category: Metabolite Pathway / Metabolic

Description:
A triglyceride (TG, triacylglycerol, TAG, or triacylglyceride) is an ester derived from glycerol and three fatty acids. Triglycerides are the main constituents of body fat in humans and other animals, as well as vegetable fat. They are also present in the blood to enable the bidirectional transference of adipose fat and blood glucose from the liver, and are a major component of human skin oils (Wikipedia). De novo biosynthesis of triglycerides is also known as the phosphatidic acid pathway, and it is mainly associated with the liver and adipose tissue. All membrane-localized enzymes are coloured dark green in the image. First, dihydroxyacetone phosphate (or glycerone phosphate) from glycolysis is used by the cytosolic enzyme glycerol-3-phosphate dehydrogenase [NAD(+)] to synthesize sn-glycerol 3-phosphate. Second, the mitochondrial outer membrane enzyme glycerol-3-phosphate acyltransferase esterifies an acyl-group to the sn-1 position of sn-glycerol 3-phosphate to form 1-acyl-sn-glycerol 3-phosphate (lysophosphatidic acid or LPA). The next three steps are localized to the endoplasmic reticulum membrane. The enzyme 1-acyl-sn-glycerol-3-phosphate acyltransferase converts LPA into phosphatidic acid (1,2-diacyl-sn-glycerol 3-phosphate) by esterifying an acyl-group to the sn-2 position of the glycerol backbone. Next, magnesium-dependent phosphatidate phosphatase catalyzes the conversion of phosphatidic acid into diacylglycerol. Last, the enzyme diacylglycerol O-acyltransferase synthesizes triacylglycerol from diacylglycerol and a fatty acyl-CoA.

Steps:
1. NADH + Dihydroxyacetone phosphate + Hydrogen Ion => NAD + Glycerol 3-phosphate; catalyst: Glycerol-3-phosphate dehydrogenase [NAD(+)], cytoplasmic (Gpd1)
2. Linoleoyl-CoA + Glycerol 3-phosphate => Coenzyme A + LPA(18:2(9Z,12Z)/0:0); catalyst: Glycerol-3-phosphate acyltransferase 1, mitochondrial (Gpam)
3. Transport: LPA(18:2(9Z,12Z)/0:0) [Mitochondrial Outer Membrane] => LPA(18:2(9Z,12Z)/0:0) [Endoplasmic Reticulum Membrane]
4. Docosahexaenoyl-CoA + LPA(18:2(9Z,12Z)/0:0) => Coenzyme A + PA(18:2(9Z,12Z)/22:6(4Z,7Z,10Z,13Z,16Z,19Z)); catalyst: 1-acyl-sn-glycerol-3-phosphate acyltransferase beta (Agpat2)
5. Water + PA(18:2(9Z,12Z)/22:6(4Z,7Z,10Z,13Z,16Z,19Z)) => Phosphate + DG(18:2(9Z,12Z)/22:6(4Z,7Z,10Z,13Z,16Z,19Z)/0:0); catalyst: Phosphatidate phosphatase LPIN1 (Lpin1)
6. Tetracosanoyl-CoA + DG(18:2(9Z,12Z)/22:6(4Z,7Z,10Z,13Z,16Z,19Z)/0:0) => Coenzyme A + TG(18:2(9Z,12Z)/22:6(4Z,7Z,10Z,13Z,16Z,19Z)/24:0); catalyst: Diacylglycerol O-acyltransferase 1 (Dgat1)

Linked pathways:
Glycolysis via Dihydroxyacetone phosphate

Proteins:
Diacylglycerol O-acyltransferase 1 (Dgat1, Q9Z2A7); Glycerol-3-phosphate acyltransferase 1, mitochondrial (Gpam, Q61586); Phosphatidate phosphatase LPIN1 (Lpin1, Q91ZP3); 1-acyl-sn-glycerol-3-phosphate acyltransferase beta (Agpat2, Q8K3K7); Glycerol-3-phosphate dehydrogenase [NAD(+)], cytoplasmic (Gpd1, P13707)

Metabolites:
Coenzyme A; DG(18:2(9Z,12Z)/22:6(4Z,7Z,10Z,13Z,16Z,19Z)/0:0); Dihydroxyacetone phosphate; Docosahexaenoyl-CoA; Glycerol 3-phosphate; Hydrogen Ion; LPA(18:2(9Z,12Z)/0:0); Linoleoyl-CoA; NAD; NADH; PA(18:2(9Z,12Z)/22:6(4Z,7Z,10Z,13Z,16Z,19Z)); Phosphate; TG(18:2(9Z,12Z)/22:6(4Z,7Z,10Z,13Z,16Z,19Z)/24:0); Tetracosanoyl-CoA; Water

References:
PMID 8944226, PMID 3027100, PMID 3755721, PMID 3015943, PMID 11792863, PMID 11138012, PMID 16141072